poly(ribitol phosphate) wall teichoic acid biosynthesis II (S. aureus) in Streptococcus thermophilus JIM 8232
Subsystem of Generated by homology with MetaCyc database (JunGeng/Microbiota-D3), a genome-scale metabolic model of Streptococcus thermophilus JIM 8232. It holds 3 reactions and 3 genes.

1. undecaprenyl-phosphate N-acetylglucosaminyl 1-phosphate transferase;UDP-N-acetylglucosaminemdashundecaprenyl-phosphate N-acetylglucosaminephosphotransferase, EC 2.7.8.33
   di-trans,octa-cis-undecaprenyl phosphate + UDP-N-acetyl-alpha-D-glucosamine → N-acetyl-alpha-D-glucosaminyldiphospho-ditrans,octacis-undecaprenol + UMP  (system)
   Genes: WP_014621088.1

2. D-alanine carrier protein:PG D-alanyltransferase
   D-Ala-DltC + L-1-PHOSPHATIDYL-GLYCEROL → 1-Phosphatidyl-2-O-D-Ala-Glycerol + ACP  (system)
   Genes: WP_014621431.1

3. D-alanine--[D-alanyl carrier protein] ligase;D-alanine--[D-alanine carrier protein] ligase, EC 6.2.1.54
   ATP + D-alanine + ACP → AMP + D-Ala-DltC + diphosphate  (system)
   Genes: WP_011681022.1

Genes: WP_014621088.1, WP_014621431.1, WP_011681022.1